A KEGG organism pathway
Organism: Sphingopyxis sp. USTB-05 (Prokaryotes > Bacteria > Alphaproteobacteria > Sphingopyxis)
Genes are placed on KEGG's reference pathway by orthology. The organism may not use every step.
Only part of this genome's gene assignments is listed here.

## Reactions
epsilon-Caprolactone => 6-Hydroxyhexanoic acid. epsilon-Caprolactone + H2O <=> 6-Hydroxyhexanoic acid (R03751, EC 3.1.1.17). Catalysed by gluconolactonase: KEC45_05010, KEC45_15625.
5-Carboxy-2-pentenoyl-CoA => (3S)-3-Hydroxyadipyl-CoA. 5-Carboxy-2-pentenoyl-CoA + H2O <=> (3S)-3-Hydroxyadipyl-CoA (R06942, EC 4.2.1.17). Catalysed by enoyl-CoA hydratase: KEC45_19935.
Cyclohexyl isocyanide => N-Cyclohexylformamide. N-Cyclohexylformamide <=> Cyclohexyl isocyanide + H2O (R05771, EC 4.2.1.103). Catalysed by cyclohexyl-isocyanide hydratase: KEC45_01180.

The pathway described above: Caprolactam degradation - Sphingopyxis sp. USTB-05
KEGG pathway spus00930
Class: Metabolism > Xenobiotics biodegradation and metabolism
